One subsystem of Published model iMM1415, a genome-scale metabolic model of Mus musculus: 5 reactions and 5 genes.
The model file names no subsystems; reactions are grouped by the subsystem or pathway that their identifiers have in BiGG, VMH, KEGG or MetaCyc, so a group may be only a fragment of its pathway.

1. Carboxylesterase (cocaine) (er), EC 3.1.1.84
   Cocaine + H2O => Benzoate + Ecgonine methyl ester + H+  (endoplasmic reticulum)
   Genes: Ces2h

2. Ecgonine methyl esterase (ER), EC 3.1.1.-
   Ecgonine methyl ester + H2O => Ecgon r + H+ + Methanol  (endoplasmic reticulum)
   Genes: Aadac

3. Ecgonine isomerase (ER), EC 5.1.-.-
   Ecgon r <=> Pseudoecgonine  (endoplasmic reticulum)

4. Pseudoecgonine CoA transferase (ER)
   ATP C10H12N5O13P3 + Coenzyme A + H+ + Pseudoecgonine => AMP C10H12N5O7P + Pseudoecgonyl-CoA + Diphosphate  (endoplasmic reticulum)

5. N-Methylputrescine:oxygen oxidoreductase (deaminating), EC 1.4.3.21, 1.4.3.6
   N-Methylputrescine + O2 => 1-Methylpyrrolinium + Hydrogen peroxide + Ammonium  (cytosol)
   Genes: Aoc1 or Aoc2 or Aoc3 or Aoc2

Genes: Ces2h, Aadac, Aoc1, Aoc2, Aoc3

Subsystem: Alkaloid biosynthesis II